One subsystem of B_wexlerae (DriesClose/Validation-PaRMMoSaHN), a genome-scale metabolic model of an organism or community that the file does not name: 3 reactions and 2 genes.

reaction | equation | compartment | EC | gene rule | PMID
polyphosphate kinase | PPi + ATP ⇌ ADP + Triphosphate | cytosol | 2.7.4.1 | KMAKEL_01605 or KMAKEL_03235 | -
Guanosine 3'-diphosphate 5'-triphosphate 5'-phosphohydrolase | H2O + Guanosine 5'-triphosphate,3'-diphosphate → Phosphate + H+ + Guanosine 3',5'-bis(diphosphate) | cytosol | 3.6.1.40 | - | -
polyphosphate kinase | Phosphate + ATP → PPi + ADP | cytosol | 2.7.4.1 | KMAKEL_01605 or KMAKEL_03235 | -

Subsystem: polyphosphate metabolism